One subsystem of Generated by homology with MetaCyc database (JunGeng/Microbiota-D3), a genome-scale metabolic model of an organism or community that the file does not name: 5 reactions and 5 genes.

1. fumarase;fumarate hydratase;fumarase C;fumarase A;fumarase B, EC 4.2.1.2
   (S)-malate <-> fumarate + H2O  (system)
   Genes: WP_003527627.1
   Rhea 12463; KEGG R01082

2. citrate hydro-lyase;citrate dehydratase;citrate hydro-lyase (cis-aconitate-forming);aconitase;aconitate hydratase;Cytoplasmic aconitate hydratase
   citrate <-> cis-aconitate + H2O  (system)
   Genes: WP_022237331.1
   Rhea 10231; KEGG R01325

3. D-threo-isocitrate hydro-lyase (cis-aconitate-forming);aconitate hydratase;aconitase
   cis-aconitate + H2O <-> D-threo-isocitrate  (system)
   Genes: WP_022237331.1
   Rhea 22147; KEGG R01900

4. 2-oxoglutarate synthase;2-oxoglutarate:acceptor oxidoreductase;2-oxoglutarate:ferredoxin oxidoreductase, EC 1.2.7.3
   2-oxoglutarate + coenzyme A + 2 Oxidized-ferredoxins <-> CO2 + H+ + 2 Reduced-ferredoxins + succinyl-CoA  (system)
   Genes: WP_003532725.1 or WP_044929108.1
   Rhea 17300; KEGG R01197

5. pyruvate synthase;pyruvate:ferredoxin oxidoreductase;pyruvate ferredoxin oxidoreductase;pyruvate-ferredoxin oxidoreductase, EC 1.2.7.1
   coenzyme A + 2 Oxidized-ferredoxins + pyruvate <-> acetyl-CoA + CO2 + H+ + 2 Reduced-ferredoxins  (system)
   Genes: WP_003531527.1
   Rhea 12768; KEGG R01196

Subsystem: reductive TCA cycle II